One subsystem of 515619.6.PATRIC.KEGGprot.bhi (csbl/cdifficile_diet_interactions), a genome-scale metabolic model of an organism or community that the file does not name: 11 reactions and 17 genes.
The model file names no subsystems; reactions are grouped by the subsystem or pathway that their identifiers have in BiGG, VMH, KEGG or MetaCyc, so a group may be only a fragment of its pathway.
The model names genes by KEGG entries, such as ere:EUBREC_1432. These are probably homologs, not this organism's own genes.

1. D-Allose-6-Phosphate Aldose-Ketose-Isomerase, EC 5.3.1.-
   D-Allose 6-phosphate <=> Allulose 6-phosphate  (cytosol)
   Genes: ere:EUBREC_1432 or pcay:FRD00_24375 or acac:EYQ97_15130

2. Protein-N(pai)-phosphohistidine:sugar N(pai)-phosphotransferase, EC 2.7.1.69
   D-Mannitol + Protein N-pros-phosphohistidine <=> 1-O-phosphonato-D-mannitol + Protein histidine  (cytosol)
   Genes: dat:HRM2_08670

3. Protein-N(pai)-phosphohistidine:sugar N(pai)-phosphotransferase, EC 2.7.1.69
   D-Fructose + Protein N-pros-phosphohistidine <=> D-fructose-1-phosphate + Protein histidine  (cytosol)
   Genes: tto:Thethe_01704 or ere:EUBREC_0019

4. Fructose-1-Phosphate Kinase, EC 2.7.1.56
   D-fructose-1-phosphate + ATP <=> ADP + H+ + D-fructose-1,6-bisphosphate  (cytosol)
   Genes: ere:EUBREC_0018

5. D-Fructose 1-phosphate D-glyceraldehyde-3-phosphate-lyase, EC 4.1.2.13
   D-fructose-1-phosphate <=> D-Glyceraldehyde + Glycerone-phosphate  (cytosol)
   Genes: ere:EUBREC_0700 or htl:HPTL_0834

6. D-Mannose 6-phosphate 1,6-phosphomutase, EC 5.4.2.8
   D-Mannose1-phosphate <=> D-mannose-6-phosphate  (cytosol)
   Genes: bbag:E1O_12680

7. Mannose-1-Phosphate Guanylyltransferase, EC 2.7.7.13
   GTP + D-Mannose1-phosphate => GDP-mannose + PPi  (cytosol)
   Genes: ful:C4N20_04100

8. L-Fucose Aldose-Ketose-Isomerase, EC 5.3.1.25, 5.3.1.3
   L-Fucose <=> L-Fuculose  (cytosol)
   Genes: capr:EQM14_13655

9. D-Glucitol:NAD+ 2-oxidoreductase, EC 1.1.1.124, 1.1.1.138, 1.1.1.14
   NAD + Sorbitol <=> NADH + H+ + D-Fructose  (cytosol)
   Genes: ere:EUBREC_1410

10. ATP:D-fructose 6-phosphotransferase, EC 2.7.1.1, 2.7.1.4
   ATP + D-Fructose <=> ADP + H+ + 6-O-phosphonato-beta-D-fructofuranose  (cytosol)
   Genes: ere:EUBREC_0258 or ere:EUBREC_1413

11. Diphosphate:Beta-D-Fructose-6-Phosphate 1-Phosphotransferase, EC 2.7.1.90
   PPi + 6-O-phosphonato-beta-D-fructofuranose <=> Phosphate + H+ + 1,6-di-O-phosphonato-beta-D-fructofuranose  (cytosol)
   Genes: ere:EUBREC_0327 or ere:EUBREC_2314

Genes: ere:EUBREC_0018, ere:EUBREC_1432, pcay:FRD00_24375, acac:EYQ97_15130, ere:EUBREC_0258, ere:EUBREC_1413, ere:EUBREC_0327, ere:EUBREC_2314, dat:HRM2_08670, ere:EUBREC_0700, htl:HPTL_0834, bbag:E1O_12680, tto:Thethe_01704, ere:EUBREC_0019, ful:C4N20_04100, capr:EQM14_13655, ere:EUBREC_1410

Subsystem: Fructose and mannose metabolism